One subsystem of bin36_IDBA_re-assembly_contigs.fa_assembly.RAST.mdl (vicru93/Community-scale-metabolic-modelling-in-AD), a genome-scale metabolic model of an organism or community that the file does not name: 25 reactions and 5 genes.
The model file names no subsystems; reactions are grouped by the subsystem or pathway that their identifiers have in BiGG, VMH, KEGG or MetaCyc, so a group may be only a fragment of its pathway.

- NADPH + 2 H+ + But-2-enoyl-[acyl-carrier protein] -> NADP + Butyryl-ACP in the cytosol. Butyryl-[acyl-carrier protein]:malonyl-CoA C-acyltransferase(decarboxylating, oxoacyl- and enoyl-reducing and thioester-hydrolysing) (EC 1.3.1.10), encoded by bin36_IDBA_re-assembly_contigs.fa_assembly.RAST.CDS.442.
- Butyryl-ACP + Malonyl-acyl-carrierprotein- -> CO2 + 3-Oxohexanoyl-[acp] + ACP in the cytosol. butyryl-[acyl-carrier protein]:malonyl-[acyl-carrier-protein] C-acyltransferase (decarboxylating) (EC 2.3.1.179, 2.3.1.85, 2.3.1.180, 2.3.1.86, 2.3.1.41), encoded by bin36_IDBA_re-assembly_contigs.fa_assembly.RAST.CDS.442.
- NADP + D-3-Hydroxyhexanoyl-[acp] <-> NADPH + 3-Oxohexanoyl-[acp] in the cytosol. (3R)-3-Hydroxyhexanoyl-[acyl-carrier-protein]:NADP+ oxidoreductase (EC 1.1.1.100, 2.3.1.85, 2.3.1.86), encoded by bin36_IDBA_re-assembly_contigs.fa_assembly.RAST.CDS.442.
- Acetyl-CoA + ACP <-> CoA + Acetyl-ACP in the cytosol. acetyl-CoA:[acyl-carrier-protein] S-acetyltransferase (EC 2.3.1.179, 2.3.1.85, 2.3.1.38, 2.3.1.180, 2.3.1.86), encoded by bin36_IDBA_re-assembly_contigs.fa_assembly.RAST.CDS.442.
- Malonyl-acyl-carrierprotein- + Acetyl-ACP -> CO2 + Acetoacetyl-ACP + ACP in the cytosol. Acyl-[acyl-carrier-protein]:malonyl-[acyl-carrier-protein] C-acyltransferase (decarboxylating) (EC 2.3.1.179, 2.3.1.85, 2.3.1.180, 2.3.1.86, 2.3.1.41), encoded by bin36_IDBA_re-assembly_contigs.fa_assembly.RAST.CDS.442.
- NADP + (R)-3-Hydroxybutanoyl-[acyl-carrier protein] <-> NADPH + Acetoacetyl-ACP in the cytosol. (3R)-3-Hydroxybutanoyl-[acyl-carrier protein]:NADP+ oxidoreductase (EC 1.1.1.100, 2.3.1.85, 2.3.1.86), encoded by bin36_IDBA_re-assembly_contigs.fa_assembly.RAST.CDS.442.
- ATP + H2CO3 + Holo-[carboxylase] -> ADP + Phosphate + H+ + Carboxybiotin-carboxyl-carrier protein in the cytosol. biotin-carboxyl-carrier-protein:carbon-dioxide ligase (ADP-forming) (EC 6.3.4.14), encoded by bin36_IDBA_re-assembly_contigs.fa_assembly.RAST.CDS.1816.
- NADPH + 2 H+ + (2E)-Tetradecenoyl-[acp] -> NADP + Myristoyl-ACP in the cytosol. Tetradecanoyl-[acyl-carrier protein]:malonyl-CoA C-acyltransferase(decarboxylating, oxoacyl- and enoyl-reducing and thioester-hydrolysing) (EC 1.3.1.10, 2.3.1.85), encoded by bin36_IDBA_re-assembly_contigs.fa_assembly.RAST.CDS.442.
- Myristoyl-ACP + Malonyl-acyl-carrierprotein- -> CO2 + 3-oxohexadecanoyl-acp + ACP in the cytosol. Tetradecanoyl-[acyl-carrier protein]:malonyl-[acyl-carrier-protein] C-acyltransferase (decarboxylating) (EC 2.3.1.179, 2.3.1.85, 2.3.1.180, 2.3.1.86, 2.3.1.41), encoded by bin36_IDBA_re-assembly_contigs.fa_assembly.RAST.CDS.442.
- NADP + R-3-hydroxypalmitoyl-acyl-carrierprotein- <-> NADPH + 3-oxohexadecanoyl-acp in the cytosol. (3R)-3-Hydroxypalmitoyl-[acyl-carrier-protein]:NADP+ oxidoreductase (EC 1.1.1.100, 2.3.1.85, 2.3.1.86), encoded by bin36_IDBA_re-assembly_contigs.fa_assembly.RAST.CDS.442.
- NADP + D-3-Hydroxydodecanoyl-[acp] <-> NADPH + 3-oxododecanoyl-acp in the cytosol. (3R)-3-Hydroxydodecanoyl-[acyl-carrier-protein]:NADP+ oxidoreductase (EC 1.1.1.100, 2.3.1.85, 2.3.1.86), encoded by bin36_IDBA_re-assembly_contigs.fa_assembly.RAST.CDS.442.
- NADPH + 2 H+ + (2E)-Decenoyl-[acp] -> NADP + Decanoyl-ACP in the cytosol. Decanoyl-[acyl-carrier protein]:malonyl-CoA C-acyltransferase(decarboxylating, oxoacyl- and enoyl-reducing and thioester-hydrolysing) (EC 1.3.1.10, 2.3.1.85), encoded by bin36_IDBA_re-assembly_contigs.fa_assembly.RAST.CDS.442.
- Decanoyl-ACP + Malonyl-acyl-carrierprotein- -> CO2 + 3-oxododecanoyl-acp + ACP in the cytosol. Decanoyl-[acyl-carrier protein]:malonyl-[acyl-carrier-protein] C-acyltransferase (decarboxylating) (EC 2.3.1.179, 2.3.1.85, 2.3.1.180, 2.3.1.86, 2.3.1.41), encoded by bin36_IDBA_re-assembly_contigs.fa_assembly.RAST.CDS.442.
- NADP + (R)-3-Hydroxydecanoyl-[acyl-carrier protein] <-> NADPH + H+ + 3-oxodecanoyl-acp in the cytosol. (3R)-3-Hydroxydecanoyl-[acyl-carrier-protein]:NADP+ oxidoreductase (EC 1.1.1.100, 2.3.1.85, 2.3.1.86), encoded by bin36_IDBA_re-assembly_contigs.fa_assembly.RAST.CDS.442.
- NADPH + H+ + (2E)-Hexenoyl-[acp] -> NADP + Hexanoyl-ACP in the cytosol. Hexanoyl-[acyl-carrier protein]:oxoacyl- and enoyl-reducing and thioester-hydrolysing) (EC 1.3.1.39, 1.3.1.10, 2.3.1.85), encoded by bin36_IDBA_re-assembly_contigs.fa_assembly.RAST.CDS.442.
- H+ + Hexanoyl-ACP + Malonyl-acyl-carrierprotein- -> CO2 + 3-oxooctanoyl-acp + ACP in the cytosol. hexanoyl-[acyl-carrier protein]:malonyl-[acyl-carrier-protein] C-acyltransferase (decarboxylating) (EC 2.3.1.179, 2.3.1.85, 2.3.1.180, 2.3.1.86, 2.3.1.41), encoded by bin36_IDBA_re-assembly_contigs.fa_assembly.RAST.CDS.442.
- NADP + (R)-3-Hydroxyoctanoyl-[acyl-carrier protein] <-> NADPH + H+ + 3-oxooctanoyl-acp in the cytosol. (3R)-3-Hydroxyoctanoyl-[acyl-carrier-protein]:NADP+ oxidoreductase (EC 1.1.1.100, 2.3.1.85, 2.3.1.86), encoded by bin36_IDBA_re-assembly_contigs.fa_assembly.RAST.CDS.442.
- ATP + CoA + Palmitate -> PPi + AMP + H+ + Palmitoyl-CoA in the cytosol. Palmitate:CoA ligase (AMP-forming) (EC 6.2.1.3), encoded by bin36_IDBA_re-assembly_contigs.fa_assembly.RAST.CDS.1710 and bin36_IDBA_re-assembly_contigs.fa_assembly.RAST.CDS.1710_mRNA and bin36_IDBA_re-assembly_contigs.fa_assembly.RAST.CDS.892.
- NADP + HMA <-> NADPH + 3-oxotetradecanoyl-acp in the cytosol. (3R)-3-Hydroxytetradecanoyl-[acyl-carrier-protein]:NADP+ oxidoreductase (EC 1.1.1.100, 2.3.1.85, 2.3.1.86), encoded by bin36_IDBA_re-assembly_contigs.fa_assembly.RAST.CDS.442.
- NADPH + H+ + (2E)-Hexadecenoyl-[acp] -> NADP + hexadecanoyl-acp in the cytosol. Hexadecanoyl-[acyl-carrier protein:malonyl-CoA C-acyltransferase(decarboxylating, oxoacyl- and enoyl-reducing and thioester-hydrolysing) (EC 1.3.1.10, 2.3.1.85), encoded by bin36_IDBA_re-assembly_contigs.fa_assembly.RAST.CDS.442.
- NADPH + 2 H+ + (2E)-Dodecenoyl-[acp] -> NADP + Dodecanoyl-ACP in the cytosol. Dodecanoyl-[acyl-carrier protein]: malonyl-CoA C-acyltransferase(decarboxylating, oxoacyl- and enoyl-reducing and thioester-hydrolysing) (EC 1.3.1.39, 1.3.1.10, 2.3.1.85, 2.3.1.86), encoded by bin36_IDBA_re-assembly_contigs.fa_assembly.RAST.CDS.442.
- Dodecanoyl-ACP + Malonyl-acyl-carrierprotein- -> CO2 + 3-oxotetradecanoyl-acp + ACP in the cytosol. dodecanoyl-[acyl-carrier-protein]:malonyl-[acyl-carrier-protein] C-acyltransferase (decarboxylating) (EC 2.3.1.179, 2.3.1.85, 2.3.1.180, 2.3.1.86, 2.3.1.41), encoded by bin36_IDBA_re-assembly_contigs.fa_assembly.RAST.CDS.442.
- NADPH + H+ + (2E)-Octenoyl-[acp] -> NADP + Octanoyl-ACP in the cytosol. Octanoyl-[acyl-carrier protein]:malonyl-CoA C-acyltransferase(decarboxylating, oxoacyl- and enoyl-reducing and thioester-hydrolysing) (EC 1.3.1.39, 1.3.1.10, 2.3.1.85), encoded by bin36_IDBA_re-assembly_contigs.fa_assembly.RAST.CDS.442.
- Octanoyl-ACP + Malonyl-acyl-carrierprotein- -> CO2 + 3-oxodecanoyl-acp + ACP in the cytosol. Octanoyl-[acyl-carrier protein]:malonyl-[acyl-carrier-protein] C-acyltransferase (decarboxylating) (EC 2.3.1.179, 2.3.1.85, 2.3.1.180, 2.3.1.86, 2.3.1.41), encoded by bin36_IDBA_re-assembly_contigs.fa_assembly.RAST.CDS.442.
- ATP + Acetyl-CoA + H2CO3 -> ADP + Phosphate + H+ + Malonyl-CoA in the cytosol. Acetyl-CoA:carbon-dioxide ligase (ADP-forming) (EC 6.4.1.2), no gene assigned.

Genes: bin36_IDBA_re-assembly_contigs.fa_assembly.RAST.CDS.442, bin36_IDBA_re-assembly_contigs.fa_assembly.RAST.CDS.1816, bin36_IDBA_re-assembly_contigs.fa_assembly.RAST.CDS.1710, bin36_IDBA_re-assembly_contigs.fa_assembly.RAST.CDS.1710_mRNA, bin36_IDBA_re-assembly_contigs.fa_assembly.RAST.CDS.892

Subsystem: Fatty acid biosynthesis